Organism: Saccharomyces cerevisiae S288C
Source: YMDB

Proteins:
Probable 1-acyl-sn-glycerol-3-phosphate acyltransferase (SLC1, YDL052C, P33333); Glycerol-3-phosphate O-acyltransferase 1 (GPT1, YBL011W, P32784); Glycerol-3-phosphate O-acyltransferase 2 (GPT2, YKR067W, P36148); Lysophospholipid acyltransferase (ALE1, YOR175C, Q08548); CDP-diacylglycerol--glycerol-3-phosphate 3-phosphatidyltransferase (PGS1, YCL004W, P25578); Phosphatidate cytidylyltransferase (CDS1, YBR029C, P38221); Cardiolipin synthase (CRD1, YDL142C, Q07560); Lipase 5 (TGL5, YOR081C, Q12043); Lipase 4 (TGL4, YKR089C, P36165); Phosphatidylglycerophosphatase GEP4, mitochondrial (GEP4, YHR100C, P38812); Taz1p (N1NWI7); Cld1p (N1P9W4); Mitochondrial distribution and morphology protein 35 (MDM35, YKL053C-A, O60200); Mitochondrial distribution and morphology protein 10 (MDM10, YAL010C, P18409); Maintenance of mitochondrial morphology protein 1 (MMM1, YLL006W, P41800); Mitochondrial distribution and morphology protein 34 (MDM34, YGL219C, P53083); Phosphatidate cytidylyltransferase, mitochondrial (TAM41, YGR046W, P53230); Protein UPS1, mitochondrial (UPS1, YLR193C, Q05776); Lysophosphatidic acid:oleoyl-CoA acyltransferase 1 (LOA1, YPR139C, Q06508); Mitochondrial distribution and morphology protein 12 (MDM12, YOL009C, Q92328)

Metabolites:
Coenzyme A; Glycerol 3-phosphate; Pyrophosphate; LPA(16:0/0:0); Cytidine triphosphate; Palmityl-CoA; Dihydroxyacetone phosphate; Cytidine monophosphate; NADPH; NADP; hexadec-2-enoyl-CoA; palmitoyl-CoA; hydron; water; phosphate; PA(16:0/16:1(9Z)); CL(10:0/16:0/16:1(11Z)/30:0); 1-MLCL(0:0/16:0/16:0/16:0); 2-MLCL(16:0/16:0/16:0/0:0); CDP-DG(10:0/16:0); CDP-DG(16:1(11Z)/30:0); PA(10:0/16:0); PGP(16:0/16:0); PG(16:0/16:0); Glycerone phosphate

Reactions of these enzymes among the pathway's metabolites:
1. PA(10:0/16:0) + Hydrogen Ion + Cytidine triphosphate => Pyrophosphate + CDP-DG(10:0/16:0); enzyme: Phosphatidate cytidylyltransferase (CDS1), Phosphatidate cytidylyltransferase, mitochondrial (TAM41)
2. CDP-DG(10:0/16:0) + Glycerol 3-phosphate => PGP(16:0/16:0) + Hydrogen Ion + Cytidine monophosphate; enzyme: CDP-diacylglycerol--glycerol-3-phosphate 3-phosphatidyltransferase (PGS1)
3. PGP(16:0/16:0) + water => phosphate + PG(16:0/16:0); enzyme: Phosphatidylglycerophosphatase GEP4, mitochondrial (GEP4)
4. PG(16:0/16:0) + CDP-DG(16:1(11Z)/30:0) => Cytidine monophosphate + Hydrogen Ion + CL(10:0/16:0/16:1(11Z)/30:0); enzyme: Cardiolipin synthase (CRD1)
5. CL(10:0/16:0/16:1(11Z)/30:0) => 1-MLCL(0:0/16:0/16:0/16:0); enzyme: Cld1p (N1P9W4)
6. 2-MLCL(16:0/16:0/16:0/0:0) => CL(10:0/16:0/16:1(11Z)/30:0); enzyme: Taz1p (N1NWI7)

Pathway: Cardiolipin Biosynthesis CL(10:0/16:0/16:1(11Z)/30:0) (PW005201)